4 hydroxyphenylacetate catabolism in an organism or community that the file does not name
Subsystem of L_pla_gurobi (Anna-cell/mimeco), a genome-scale metabolic model of an organism or community that the file does not name. It holds 9 reactions and 2 genes.
The model file names no subsystems; reactions are grouped by the subsystem or pathway that their identifiers have in BiGG, VMH, KEGG or MetaCyc, so a group may be only a fragment of its pathway.

- 4-Hydroxyphenylacetate + FADH2 + O2 => 3-4-Dihydroxyphenylacetate + FAD + H2O in the cytosol. 4 hydroxyphenylacetate 3 monooxygenase FADH2 (EC 1.14.14.9), encoded by WP_003641682.1.
- 3-4-Dihydroxyphenylacetate + O2 => 2-Hydroxy-5-carboxymethylmuconate-Semialdehyde + H+ in the cytosol. 3 4 dihydroxyphenylacetate 2 3 dioxygenase (EC 1.13.11.15), no gene assigned.
- 2-Hydroxy-5-carboxymethylmuconate-Semialdehyde + H2O + NAD+ => 5-Carboxymethyl-2-hydroxymuconate + 2 H+ + NADH in the cytosol. 4 carboxy 2 hydroxymuconate 6 semialdehyde dehydrogenase (EC 1.1.1.312, 1.2.1.60), no gene assigned.
- 5-Carboxymethyl-2-hydroxymuconate => 5-Carboxy-2-oxohept-3-enedioate in the cytosol. 5 carboxymethyl 2 hydroxymuconate delta isomerase (EC 5.3.3.10), no gene assigned.
- 5-Carboxy-2-oxohept-3-enedioate + H+ => 2-Hydroxyhepta-2-4-dienedioate + CO2 in the cytosol. 5 carboxy 2 oxohept 3 enedioate decarboxylation, encoded by WP_022637931.1.
- 4 Hydroxyphenylacetic acid C8H8O3 + FADH2 + O2 => 3-4-Dihydroxyphenylacetate + FAD + H2O in the cytosol. 4 hydroxyphenylacetate 3 monooxygenase FADH2 (EC 1.14.14.9), encoded by WP_003641682.1.
- 3-4-Dihydroxyphenylacetate + O2 => 2-Hydroxy-5-carboxymethylmuconate-Semialdehyde + H+ in the cytosol. 3 4 dihydroxyphenylacetate 2 3 dioxygenase (EC 1.13.11.15), no gene assigned.
- 4 Hydroxyphenylacetic acid C8H8O3 + H+ + NADH + O2 => 3-4-Dihydroxyphenylacetate + H2O + NAD+ in the cytosol. 4 hydroxyphenylacetate 3 monooxygenase nadh (EC 1.14.14.9), encoded by WP_003641682.1.
- 4-Hydroxyphenylacetate + H+ + NADH + O2 => 3-4-Dihydroxyphenylacetate + H2O + NAD+ in the cytosol. 4 hydroxyphenylacetate 3 monooxygenase nadh (EC 1.14.14.9), encoded by WP_003641682.1.

Genes: WP_003641682.1, WP_022637931.1